Cardiolipin Biosynthesis CL(13:0/a-21:0/i-21:0/i-24:0) (PW273155)

Organism: Mus musculus
Category: Metabolic
Propagated by homology from PW198662

Reactions among these elements
1. Dihydroxyacetone phosphate + NADH => Glycerol 3-phosphate + NAD; catalysed by Glycerol-3-phosphate dehydrogenase [NAD(+)], cytoplasmic (Gpd1)

Proteins
Glycerol-3-phosphate dehydrogenase [NAD(+)], cytoplasmic (Gpd1, P13707); Glycerol-3-phosphate dehydrogenase [NAD(+)], cytoplasmic (Gpd1, Q5DTS5); 1-Acyl-sn-glycerol-3-phosphate acyltransferase epsilon (Agpat5, Q9D1E8); 1-acyl-sn-glycerol-3-phosphate acyltransferase epsilon (Agpat5, Q8CGN6); Phosphatidate cytidylyltransferase 2 (Cds2, Q99L43); Phosphatidate cytidylyltransferase 2 (Cds2, Q6NSU1); CDP-diacylglycerol--glycerol-3-phosphate 3-phosphatidyltransferase, mitochondrial (Pgs1, Q8BHF7); CDP-diacylglycerol--glycerol-3-phosphate 3-phosphatidyltransferase, mitochondrial (Pgs1, Q8R4R7); Phosphatidylglycerophosphatase and protein-tyrosine phosphatase 1 (Ptpmt1, Q66GT5); Phosphatidylglycerophosphatase and protein-tyrosine phosphatase 1 (Ptpmt1, Q9D622); Glycerol-3-phosphate acyltransferase; Cardiolipin synthase

Genes in the diagram
Gpam, Crls1

Metabolites
Anteisoheneicosanoyl-CoA; CDP-DG(i-21:0/i-24:0); Coenzyme A; Cytidine monophosphate; Cytidine triphosphate; Dihydroxyacetone phosphate; Glycerol 3-phosphate; Hydrogen Ion; NAD; NADH; PG(16:0/16:0); Phosphate; Pyrophosphate; Tridecanoyl-CoA; Water

Description
Cardiolipin (CL) is an important component of the inner mitochondrial membrane where it constitutes about 20% of the total lipid composition. It is essential for the optimal function of numerous enzymes that are involved in mitochondrial energy metabolism (Wikipedia). Cardiolipin biosynthesis occurs mainly in the mitochondria, but there also exists an alternative synthesis route for CDP-diacylglycerol that takes place in the endoplasmic reticulum. This second route may supplement this pathway. All membrane-localized enzymes are coloured dark green in the image. First, dihydroxyacetone phosphate (or glycerone phosphate) from glycolysis is used by the cytosolic enzyme glycerol-3-phosphate dehydrogenase [NAD(+)] to synthesize sn-glycerol 3-phosphate. Second, the mitochondrial outer membrane enzyme glycerol-3-phosphate acyltransferase esterifies an acyl-group to the sn-1 position of sn-glycerol 3-phosphate to form 1-acyl-sn-glycerol 3-phosphate (lysophosphatidic acid or LPA). Third, the enzyme 1-acyl-sn-glycerol-3-phosphate acyltransferase converts LPA into phosphatidic acid (PA or 1,2-diacyl-sn-glycerol 3-phosphate) by esterifying an acyl-group to the sn-2 position of the glycerol backbone. PA is then transferred to the inner mitochondrial membrane to continue cardiolipin synthesis. Fourth, magnesium-dependent phosphatidate cytidylyltransferase catalyzes the conversion of PA into CDP-diacylglycerol. Fifth, CDP-diacylglycerol--glycerol-3-phosphate 3-phosphatidyltransferase synthesizes phosphatidylglycerophosphate (PGP). Sixth, phosphatidylglycerophosphatase and protein-tyrosine phosphatase dephosphorylates PGP to form phosphatidylglycerol (PG). Last, cardiolipin synthase catalyzes the synthesis of cardiolipin by transferring a phosphatidyl group from a second CDP-diacylglycerol to PG. It requires a divalent metal cation cofactor.